One subsystem of 1321783.0 (lanl/friendlyNets), a genome-scale metabolic model of Peptostreptococcaceae bacterium oral taxon 113: 19 reactions and 20 genes.
The model file names no subsystems; reactions are grouped by the subsystem or pathway that their identifiers have in BiGG, VMH, KEGG or MetaCyc, so a group may be only a fragment of its pathway.

1. ATP:L-aspartate 4-phosphotransferase, EC 2.7.2.4
   ATP + L-Aspartate ⇌ 4-Phospho-L-aspartate + ADP  (cytosol)
   Genes: ERJ84551.1

2. L-Aspartate-4-semialdehyde:NADP+ oxidoreductase (phosphorylating), EC 1.2.1.11
   NADPH + H+ + 4-Phospho-L-aspartate → NADP + Phosphate + L-Aspartate4-semialdehyde  (cytosol)
   Genes: ERJ84552.1

3. L-Homoserine:NAD+ oxidoreductase, EC 1.1.1.3
   L-Homoserine + NAD ⇌ L-Aspartate4-semialdehyde + NADH + H+  (cytosol)
   Genes: ERJ84553.1 or ERJ81349.1

4. L-Homoserine:NADP+ oxidoreductase, EC 1.1.1.3
   NADP + L-Homoserine ⇌ NADPH + H+ + L-Aspartate4-semialdehyde  (cytosol)
   Genes: ERJ84553.1 or ERJ81349.1

5. Sarcosine:oxygen oxidoreductase (demethylating), EC 1.5.3.1
   O2 + Sarcosine + H2O → H2O2 + Formaldehyde + Glycine  (cytosol)
   Genes: ERJ80162.1

6. 5,10-Methylenetetrahydrofolate:glycine hydroxymethyltransferase, EC 2.1.2.1
   5-10-Methylenetetrahydrofolate + H2O + Glycine ⇌ Tetrahydrofolate + L-Serine  (cytosol)
   Genes: ERJ84164.1

7. L-serine ammonia-lyase, EC 4.2.1.13, 4.3.1.17, 4.3.1.19
   L-Serine → NH3 + Pyruvate  (cytosol)
   Genes: ERJ85076.1 and ERJ85075.1

8. L-serine hydro-lyase (adding homocysteine; L-cystathionine-forming), EC 4.2.1.22
   L-Serine + Homocysteine → (2R)-2-azaniumyl-4-{[(2R)-2-azaniumyl-2-carboxylatoethyl]sulfanyl}butanoate + H2O  (cytosol)

9. S-aminomethyldihydrolipoylprotein:(6S)-tetrahydrofolate aminomethyltransferase (ammonia-forming), EC 2.1.2.10
   Tetrahydrofolate + S-Aminomethyldihydrolipoylprotein → NH3 + 5-10-Methylenetetrahydrofolate + Dihydrolipolprotein  (cytosol)
   Genes: ERJ81970.1 and ERJ81969.1

10. dihydrolipoylprotein:NAD+ oxidoreductase, EC 1.8.1.4
   NAD + Dihydrolipolprotein ⇌ NADH + Lipoylprotein + H+  (cytosol)
   Genes: ERJ81973.1

11. glycine:lipoylprotein oxidoreductase (decarboxylating and acceptor-aminomethylating), EC 1.4.4.2
   Glycine + H+ + Lipoylprotein → S-Aminomethyldihydrolipoylprotein + CO2  (cytosol)
   Genes: ERJ81972.1 or ERJ81971.1

12. L-threonine acetaldehyde-lyase (glycine-forming), EC 4.1.2.5
   L-Threonine ⇌ Glycine + Acetaldehyde  (cytosol)
   Genes: ERJ83236.1

13. L-Allothreonine acetaldehyde-lyase, EC 4.1.2.48, 4.1.2.49, 4.1.2.5
   L-Allothreonine ⇌ Glycine + Acetaldehyde  (cytosol)
   Genes: ERJ83236.1

14. Succinyl-CoA:glycine C-succinyl-transferase(decarboxylating), EC 2.3.1.37
   Glycine + H+ + Succinyl-CoA → CoA + CO2 + 5-Aminolevulinate  (cytosol)

15. ATP:L-homoserine O-phosphotransferase, EC 2.7.1.39
   ATP + L-Homoserine → O-Phospho-L-homoserine + ADP + H+  (cytosol)
   Genes: ERJ84555.1

16. O-phospho-L-homoserine phosphate-lyase (adding water;L-threonine-forming), EC 4.2.3.1, 4.2.99.2
   H2O + O-Phospho-L-homoserine → Phosphate + L-Threonine  (cytosol)
   Genes: ERJ84554.1

17. O-phospho-L-serine phosphohydrolase, EC 3.1.3.3
   phosphoserine + H2O → Phosphate + L-Serine  (cytosol)
   Genes: ERJ84499.1

18. 3-Phospho-D-glycerate:NAD+ 2-oxidoreductase, EC 1.1.1.95
   NAD + 3-Phosphoglycerate ⇌ 3-Phosphonooxypyruvate + NADH + H+  (cytosol)
   Genes: ERJ81979.1

19. choline dehydrogenase, EC 1.1.1.1
   NAD + Choline ⇌ Betaine aldehyde + NADH + H+  (cytosol)
   Genes: ERJ83787.1 or ERJ82808.1

Genes: ERJ85076.1, ERJ85075.1, ERJ81973.1, ERJ84551.1, ERJ84164.1, ERJ80162.1, ERJ84553.1, ERJ81349.1, ERJ84552.1, ERJ84555.1, ERJ84499.1, ERJ84554.1, ERJ81972.1, ERJ81971.1, ERJ81979.1, ERJ81970.1, ERJ81969.1, ERJ83236.1, ERJ83787.1, ERJ82808.1

Subsystem: Glycine, serine and threonine metabolism